Quorum sensing - Magnetospirillum sp. ME-1
KEGG pathway magn02024
Organism: Magnetospirillum sp. ME-1 (Prokaryotes > Bacteria > Alphaproteobacteria > Magnetospirillum)
Genes are placed on KEGG's reference pathway by orthology. The organism may not use every step.
Class: Cellular Processes > Cellular community - prokaryotes

Quorum sensing (QS) is a regulatory system that allows bacteria to share information about cell density and adjust gene expression accordingly. All QS bacteria produce and release chemical signal molecules called autoinducers (AIs) that increase in concentration as a function of cell density. The most commonly studied AIs belong to one of the following three categories: acylated homoserine lactones, also referred to as AI-1, used by Gram-negative bacteria; peptide signals, used by Gram-positive bacteria; and AI-2, used by both Gram-negative and Gram-positive bacteria. QS can be divided into at least 4 steps: production of AIs by the bacterial cell; release of AIs, either actively or passively, into the surrounding environment; recognition of AIs by specific receptors; and leading to changes in gene regulation once they exceed a threshold concentration. The processes controlled by QS include virulence, competence, conjugation, antibiotic production, motility, sporulation, and biofilm formation.

Interactions and regulation (reference wiring, genes placed by orthology)
* Key: -> activation, -| inhibition, => induced expression, =| repressed expression, --- binding, -+- dissociation, ..> indirect effect, -/- lost interaction, ... state change.
* WV31_02725 [crp] group (WV31_02725 [crp], WV31_04800 [crp], WV31_06640 [crp], WV31_06700 [crp], WV31_09340 [crp], WV31_14870 [crp], WV31_15380 [crp]) => WV31_06565 [zur]

Genes
* WV31_07635: RNA chaperone Hfq [K03666]
* WV31_09125: anthranilate synthase component I [K01657; EC 4.1.3.27]
* WV31_19575: anthranilate synthase component II [K01658; EC 4.1.3.27]
* WV31_17040: 3-deoxy-7-phosphoheptulonate synthase [K01626; EC 2.5.1.54]
* WV31_20275: DNA-binding response regulator [K07667]
* WV31_00410: branched-chain amino acid ABC transporter substrate-binding protein [K01999]
* WV31_06255: branched-chain amino acid ABC transporter substrate-binding protein [K01999]
* WV31_06655: ABC transporter permease [K01999]
* WV31_07205: branched-chain amino acid ABC transporter [K01999]
* WV31_07245: ABC transporter permease [K01999]
* WV31_08750: ABC transporter substrate-binding protein [K01999]
* WV31_16425: branched-chain amino acid ABC transporter substrate-binding protein [K01999]
* WV31_19640: ABC transporter permease [K01999]
* WV31_19810: branched-chain amino acid ABC transporter [K01999]
* WV31_20595: branched chain amino acid ABC transporter substrate-binding protein [K01999]
* WV31_20690: ABC transporter substrate-binding protein [K01999]
* WV31_06250: branched-chain amino acid ABC transporter [K01997]
* WV31_06650: ABC transporter permease [K01997]
* WV31_07210: branched-chain amino acid ABC transporter [K01997]
* WV31_09160: branched-chain amino acid ABC transporter permease LivH [K01997]
* WV31_16435: ABC transporter permease [K01997]
* WV31_19635: ABC transporter permease [K01997]
* WV31_19815: branched-chain amino acid ABC transporter [K01997]
* WV31_20685: ABC transporter permease [K01997]
* WV31_06245: branched-chain amino acid ABC transporter [K01998]
* WV31_06645: ABC transporter permease [K01998]
* WV31_07215: branched-chain amino acid ABC transporter [K01998]
* WV31_09165: branched-chain amino acid ABC transporter permease [K01998]
* WV31_16430: ABC transporter permease [K01998]
* WV31_19630: ABC transporter permease [K01998]
* WV31_19820: branched-chain amino acid ABC transporter [K01998]
* WV31_20680: branched-chain amino acid ABC transporter permease [K01998]
* WV31_06240: ABC transporter ATP-binding protein [K01995]
* WV31_06665: ABC transporter ATP-binding protein [K01995]
* WV31_07220: ABC transporter ATP-binding protein [K01995]
* WV31_09170: ABC transporter ATP-binding protein [K01995]
* WV31_16445: ABC transporter ATP-binding protein [K01995]
* WV31_19625: ABC transporter ATP-binding protein [K01995]
* WV31_19825: ABC transporter ATP-binding protein [K01995]
* livG (WV31_20675): high-affinity branched-chain amino acid ABC transporter ATP-binding protein LivG [K01995]
* livF (WV31_06235): ABC transporter ATP-binding protein [K01996]
* WV31_06660: ABC transporter ATP-binding protein [K01996]
* livF (WV31_07225): ABC transporter ATP-binding protein [K01996]
* WV31_09175: ABC transporter ATP-binding protein [K01996]
* WV31_16420: ABC transporter ATP-binding protein [K01996]
* WV31_19620: ABC transporter ATP-binding protein [K01996]
* livF (WV31_19830): ABC transporter ATP-binding protein [K01996]
* WV31_20670: ABC transporter ATP-binding protein [K01996]
* WV31_10365: hypothetical protein [K20276]
* WV31_06260: long-chain fatty acid--CoA ligase [K01897; EC 6.2.1.3]
* WV31_16440: AMP-dependent synthetase [K01897; EC 6.2.1.3]
* WV31_00630: two-component system response regulator [K13815]
* WV31_04815: two-component system response regulator [K13815]
* WV31_02725: cAMP-binding protein [K10914]
* WV31_04800: cAMP-binding protein [K10914]
* WV31_06640: cAMP-binding protein [K10914]
* WV31_06700: protein kinase [K10914]
* WV31_09340: cAMP-binding protein [K10914]
* WV31_14870: protein kinase [K10914]
* WV31_15380: cAMP-binding protein [K10914]
* WV31_06565: Fur family transcriptional regulator [K09823]
* WV31_12750: GTP cyclohydrolase II [K01497; EC 3.5.4.25]
* WV31_07785: riboflavin biosynthesis protein RibD [K11752; EC 3.5.4.26, 1.1.1.193]
* WV31_00595: RND transporter [K18139]
* WV31_06595: hypothetical protein [K18139]
* WV31_20075: peptide ABC transporter [K02035]
* WV31_20080: diguanylate cyclase [K02033]
* WV31_20085: NAD synthetase [K02034]
* WV31_11885: membrane protein insertase YidC [K03217]
* WV31_18140: preprotein translocase subunit SecE [K03073]
* WV31_09090: preprotein translocase subunit SecG [K03075]
* WV31_18325: preprotein translocase subunit SecY [K03076]
* WV31_06910: preprotein translocase subunit YajC [K03210]
* WV31_15335: preprotein translocase subunit SecA [K03070; EC 7.4.2.8]
* WV31_13870: signal recognition particle-docking protein FtsY [K03110]
* WV31_12475: protein-export chaperone SecB [K03071]
* WV31_03785: signal recognition particle protein [K03106; EC 3.6.5.4]
* WV31_20015: hypothetical protein
